A KEGG organism pathway
Organism: Bordetella parapertussis Bpp5 (Prokaryotes > Bacteria > Betaproteobacteria > Bordetella)
The steps and any description are KEGG's general ones. This genome's genes are matched to them by orthology.
Only part of this genome's gene assignments is listed here.

Genes:
  rpoA (BN117_0057): DNA-directed RNA polymerase subunit alpha [K03040; EC 2.7.7.6]
  rpoB (BN117_0014): DNA-directed RNA polymerase subunit beta [K03043; EC 2.7.7.6]
  rpoC (BN117_0015): DNA-directed RNA polymerase subunit beta' [K03046; EC 2.7.7.6]
  rpoZ (BN117_2706): DNA-directed RNA polymerase subunit omega [K03060; EC 2.7.7.6]

Name of this pathway: RNA polymerase - Bordetella parapertussis Bpp5
KEGG pathway bpar03020
Class: Genetic Information Processing > Transcription
